One subsystem of AGORA2 Campylobacter jejuni RM1221, a genome-scale metabolic model of Campylobacter jejuni RM1221, version 2.01: 19 reactions and 20 genes.

1. Methyltransferase, EC 2.1.1.-
   5 Methyltetrahydropteroyltri L glutamate + S-Adenosyl-L-homocysteine + H+ <-> S-Adenosyl-L-methionine + Tetrahydropteroyltri L glutamate  (cytosol)
   Genes: WP_002860435.1 or CJE_RS06665

2. S-adenosyl-L-methionine:S-adenosyl-L-methionine 3-amino-3-carboxypropyltransferase
   3 S-Adenosyl-L-methionine <-> 3 5-Methylthioadenosine + 4 H+ + Nicotianamine  (cytosol)
   Genes: CJE_RS04995

3. homoserine O-trans-acetylase, EC 2.3.1.31
   Acetyl-CoA + L-homoserine <-> O-Acetyl-L-homoserine + CoA  (cytosol)
   Genes: 195099.5.1911.peg

4. O-Acetyl-L-homoserine acetate-lyase, EC 2.5.1.49
   O-Acetyl-L-homoserine + Reduced thioredoxin + thiosulfate(2-) <-> Acetate + H+ + L-homocysteine + Sulfite + Oxidized thioredoxin  (cytosol)
   Genes: CJE_RS09475

5. cysteine synthase (Thiosulfate), EC 2.5.1.47
   O-Acetyl-L-serine + Reduced thioredoxin + thiosulfate(2-) <-> Acetate + L-cysteine + H+ + Sulfite + Oxidized thioredoxin  (cytosol)
   Genes: CJE_RS04995

6. Cysteine Desulfhydrase, EC 4.4.1.1
   L-cysteine + H2O -> Hydrogen sulfide + Ammonium + Pyruvate  (cytosol)
   Genes: CJE_RS07850 or WP_011049971.1

7. cysteine synthase, EC 2.5.1.47
   O-Acetyl-L-serine + Hydrogen sulfide -> Acetate + L-cysteine + H+  (cytosol)
   Genes: 195099.5.1010_5.peg

8. O-succinylhomoserine lyase (H2S), irreversible, EC 4.2.99.9
   Hydrogen sulfide + O-Succinyl-L-homoserine -> H+ + L-homocysteine + Succinate  (cytosol)
   Genes: CJE_RS09475

9. Cystathionine Beta-Synthase, EC 4.2.1.22
   L-homocysteine + L-serine -> L-cystathionine + H2O  (cytosol)
   Genes: 195099.5.1010_5.peg

10. 5 methyltetrahydropteroyltriglutamate homocysteine S methyltransferase, EC 2.1.1.14
   5 Methyltetrahydropteroyltri L glutamate + L-homocysteine -> L-methionine + Tetrahydropteroyltri L glutamate  (cytosol)
   Genes: 195099.5.1353_18.peg

11. Methionine Adenosyltransferase, EC 2.5.1.6
   ATP + H2O + L-methionine -> S-Adenosyl-L-methionine + phosphate + Diphosphate  (cytosol)
   Genes: CJE_RS06175

12. L-methionine-S-oxide reductase, reversible, EC 1.8.4.13, 1.8.4.14
   L-Methionine Sulfoxide + Reduced thioredoxin <-> H2O + L-methionine + Oxidized thioredoxin  (cytosol)
   Genes: CJE_RS03690

13. 3-Mercaptopyruvate:Cyanide Sulfurtransferase, EC 2.8.1.2
   3-mercaptopyruvate + Sulfite -> Pyruvate + thiosulfate(2-)  (cytosol)
   Genes: WP_002867522.1 or CJE_RS09250

14. 3-Mercaptolactate:NAD+ Oxidoreductase, EC 1.1.1.27
   3-Mercaptolactate + NAD+ <-> H+ + 3-mercaptopyruvate + NADH  (cytosol)
   Genes: WP_011049893.1 or CJE_RS06495

15. 3-Mercaptopyruvate Sulfurtransferase, EC 2.8.1.2
   hydrogen cyanide + 3-mercaptopyruvate -> H+ + Pyruvate + thiocyanate  (cytosol)
   Genes: CJE_RS09250 or WP_002867522.1

16. S-ribosylhomocysteine cleavage enzyme, EC 4.4.1.21
   S-Ribosyl-L-homocysteine -> 4,5-dihydroxy-2,3-pentanedione + L-homocysteine  (cytosol)
   Genes: WP_002860433.1 or CJE_RS06650

17. Serine acetyltransferase (EC 2.3.1.30)
   Acetyl-CoA + L-serine -> O-Acetyl-L-serine + CoA  (cytosol)
   Genes: 195099.5.867_1.peg

18. Sulfate reductase, EC 1.8.2.1
   2 Ferrocytochrome C + 2 H+ + sulfate -> 2 Ferricytochrome c + H2O + Sulfite  (cytosol)
   Genes: WP_002867777.1

19. L-Serine Ammonia-Lyase Ec:4.3.1.17
   L-serine -> Ammonium + Pyruvate  (cytosol)
   Genes: CJE_RS08940 and CJE_RS08940

Subsystem: Methionine and cysteine metabolism